One subsystem of YL45 (AGStecher/OMM12-Resource), a genome-scale metabolic model of Turicimonas muris: 4 reactions and 1 gene.

1. D-glucose-6-phosphate aldose-ketose-isomerase, EC 5.3.1.9
   D-glucose-6-phosphate ⇌ D-fructose-6-phosphate  (cytosol)
   Genes: QQQ97634_1

2. beta-D-Glucose 6-phosphate ketol-isomerase, EC 5.3.1.9
   beta-D-Glucose 6-phosphate ⇌ D-fructose-6-phosphate  (cytosol)
   Genes: QQQ97634_1

3. alpha-D-Glucose 6-phosphate ketol-isomerase, EC 5.3.1.9
   D-glucose-6-phosphate ⇌ beta-D-Glucose 6-phosphate  (cytosol)
   Genes: QQQ97634_1

4. alpha-D-Glucose 6-phosphate ketol-isomerase, EC 5.3.1.9
   6-O-phosphonato-alpha-D-glucopyranose ⇌ 6-O-phosphonato-beta-D-fructofuranose  (cytosol)
   Genes: QQQ97634_1

Subsystem: sucrose degradation III (sucrose invertase)